# Propanoate metabolism - Corynebacterium pseudotuberculosis FRC41
KEGG pathway cpu00640
Organism: Corynebacterium pseudotuberculosis FRC41 (Prokaryotes > Bacteria > Actinomycetota > Corynebacterium)
Genes are placed on KEGG's reference pathway by orthology. The organism may not use every step.
Class: Metabolism > Carbohydrate metabolism

## Propanoyl-CoA metabolism, propanoyl-CoA => succinyl-CoA (module M00741, complete in this genome)
(1) Propanoyl-CoA => (S)-Methylmalonyl-CoA. ATP + Propanoyl-CoA + HCO3- <=> ADP + Orthophosphate + (S)-Methylmalonyl-CoA (R01859, EC 6.4.1.3). Catalysed by acetyl-CoA/propionyl-CoA/long-chain acyl-CoA carboxylase, biotin carboxylase, biotin carboxyl carrier protein: CPFRC_02420; propionyl-CoA/long-chain acyl-CoA carboxylase carboxyl transferase subunit: CPFRC_02465, CPFRC_02470; acyl-CoA carboxylase epsilon subunit: CPFRC_02460.
(2) (S)-Methylmalonyl-CoA <=> (R)-Methylmalonyl-CoA. (R)-Methylmalonyl-CoA <=> (S)-Methylmalonyl-CoA (R02765, EC 5.1.99.1). Catalysed by methylmalonyl-CoA/ethylmalonyl-CoA epimerase: mce (CPFRC_04295).
(3) (R)-Methylmalonyl-CoA <=> Succinyl-CoA (R00833, EC 5.4.99.2). Catalysed by methylmalonyl-CoA mutase: scpA (CPFRC_05380), CPFRC_05385.

## Further reactions
- (Z)-But-2-ene-1,2,3-tricarboxylate <=> (2S,3R)-3-Hydroxybutane-1,2,3-tricarboxylate. (2S,3R)-3-Hydroxybutane-1,2,3-tricarboxylate <=> (Z)-But-2-ene-1,2,3-tricarboxylate + H2O (R04425, EC 4.2.1.99). Catalysed by aconitate hydratase A / 2-methylisocitrate dehydratase: acnA (CPFRC_05435).
- Propanoyl phosphate <=> Propanoyl-CoA. Propanoyl-CoA + Orthophosphate <=> Propanoyl phosphate + CoA (R00921, EC 2.3.1.8). Catalysed by phosphate acetyltransferase: CPFRC_09280.
- 2-Oxobutanoate <=> Propanoyl-CoA. 2-Oxobutanoate + CoA <=> Propanoyl-CoA + Formate (R06987, EC 2.3.1.54). Catalysed by formate C-acetyltransferase: pflB (CPFRC_01295).
- Enzyme N6-(dihydrolipoyl)lysine => Enzyme N6-(lipoyl)lysine. Enzyme N6-(dihydrolipoyl)lysine + NAD+ <=> Enzyme N6-(lipoyl)lysine + NADH + H+ (R07618, EC 1.8.1.4). Catalysed by dihydrolipoyl dehydrogenase: lpdA (CPFRC_01235).
- Propanoate <=> Propanoyl phosphate. ATP + Propanoate <=> ADP + Propanoyl phosphate (R01353, EC 2.7.2.1). Catalysed by acetate kinase: CPFRC_09275.
- Propenoyl-CoA => Propanoyl-CoA. Propanoyl-CoA + NADP+ <=> Propenoyl-CoA + NADPH + H+ (R00919, EC 1.3.1.-). Catalysed by acrylyl-CoA reductase (NADPH): CPFRC_08215.
- Acetyl-CoA => Malonyl-CoA. ATP + Acetyl-CoA + HCO3- <=> ADP + Orthophosphate + Malonyl-CoA (R00742, EC 6.4.1.2). Catalysed by acetyl-CoA/propionyl-CoA/long-chain acyl-CoA carboxylase, biotin carboxylase, biotin carboxyl carrier protein: CPFRC_02420.
- Malonyl-CoA <=> Acetyl-CoA. Malonyl-CoA + Pyruvate <=> Acetyl-CoA + Oxaloacetate (R00353, EC 2.1.3.1). Catalysed by methylmalonyl-CoA carboxyltransferase 5S subunit: CPFRC_02860; methylmalonyl-CoA carboxyltransferase 12S subunit: CPFRC_02865, CPFRC_02870; methylmalonyl-CoA carboxyltransferase 1.3S subunit: CPFRC_02875.
- (S)-Methylmalonyl-CoA <=> Propanoyl-CoA. (S)-Methylmalonyl-CoA + Pyruvate <=> Propanoyl-CoA + Oxaloacetate (R00930, EC 2.1.3.1). Catalysed by methylmalonyl-CoA carboxyltransferase 5S subunit: CPFRC_02860.
- 2-Hydroxybutanoic acid <=> 2-Oxobutanoate. 2-Hydroxybutanoic acid + NAD+ <=> 2-Oxobutanoate + NADH + H+ (R01000, EC 1.1.1.27). Catalysed by L-lactate dehydrogenase: CPFRC_01545, CPFRC_10075.

## Compounds on the reference map, across all species
Acetyl-CoA; Oxaloacetate; Succinate; Thiamin diphosphate; Malonyl-CoA; Succinyl-CoA; beta-Alanine; Propanoyl-CoA; 2-Oxobutanoate; Glycerone phosphate; Propanoate; (S)-Lactate; 3-Oxopropanoate; (S)-Lactaldehyde; Propanal; Acrylic acid; Methylglyoxal; Propane-1,2-diol; (S)-Methylmalonyl-CoA; Propynoate; Lactoyl-CoA; Propenoyl-CoA; 3-Hydroxypropanoate; (R)-Methylmalonyl-CoA; Methylmalonate; 2-Methylcitrate; beta-Alanyl-CoA; Propanoyl phosphate; (Z)-But-2-ene-1,2,3-tricarboxylate; (2S,3R)-3-Hydroxybutane-1,2,3-tricarboxylate; Hydroxyacetone; 3-Hydroxypropionyl-CoA; Propane-1-ol; Propionyladenylate; 2-Hydroxybutanoic acid; 3-Oxopropionyl-CoA; (S)-Methylmalonate semialdehyde; Enzyme N6-(lipoyl)lysine; Enzyme N6-(dihydrolipoyl)lysine; 2-(alpha-Hydroxypropyl)thiamine diphosphate; Enzyme N6-(S-propyldihydrolipoyl)lysine; 2-Methyl-trans-aconitate

## Modules complete in this genome
- Propanoyl-CoA metabolism, propanoyl-CoA => succinyl-CoA (M00741)

## Related pathways
- Glycolysis / Gluconeogenesis; Citrate cycle (TCA cycle); Glycine, serine and threonine metabolism; Cysteine and methionine metabolism; Valine, leucine and isoleucine degradation; Pyruvate metabolism; C5-Branched dibasic acid metabolism; Pantothenate and CoA biosynthesis
